Pathway: Metabolic pathways - Qipengyuania algicola
KEGG pathway qid01100
Organism: Qipengyuania algicola (Prokaryotes > Bacteria > Alphaproteobacteria > Qipengyuania)
Projected from a reference pathway through KEGG orthologs, so not all of it need apply to this organism.
Only part of this genome's gene assignments is listed here.
Class: Pathway map

Deoxyribonucleotide biosynthesis, ADP/GDP/CDP/UDP => dATP/dGTP/dCTP/dUTP (module M00053, partly present):
1. ADP <=> dADP. Reaction R02017.
2. dADP <=> dATP. ATP + dADP <=> ADP + dATP (R01137, EC 2.7.4.6). Catalysed by nucleoside-diphosphate kinase: ndk (ACFCW2_09805).
3. New starting compound: GDP <=> dGDP. Reaction R02019.
4. dGDP <=> dGTP. ATP + dGDP <=> ADP + dGTP (R01857, EC 2.7.4.6). Catalysed by nucleoside-diphosphate kinase: ndk.
5. New starting compound: CDP <=> dCDP. Reaction R02024.
6. dCDP <=> dCTP. ATP + dCDP <=> ADP + dCTP (R02326, EC 2.7.4.6). Catalysed by nucleoside-diphosphate kinase: ndk.
7. New starting compound: UDP <=> dUDP. Reaction R02018.
8. dUDP <=> dUTP. ATP + dUDP <=> ADP + dUTP (R02331, EC 2.7.4.6). Catalysed by nucleoside-diphosphate kinase: ndk.

Guanine ribonucleotide biosynthesis, IMP => GDP,GTP (module M00050, partly present):
1. IMP <=> Xanthosine 5'-phosphate. Reaction R01130.
2. Xanthosine 5'-phosphate <=> GMP. ATP + Xanthosine 5'-phosphate + Ammonia <=> AMP + Diphosphate + GMP (R01230, EC 6.3.5.2). Catalysed by GMP synthase (glutamine-hydrolysing): guaA (ACFCW2_04120). Alternatively: ATP + Xanthosine 5'-phosphate + L-Glutamine + H2O <=> AMP + Diphosphate + GMP + L-Glutamate (R01231, EC 6.3.5.2). Catalysed by GMP synthase (glutamine-hydrolysing): guaA.
3. GMP <=> GDP. Reaction R00332.
4. GDP <=> GTP. ATP + GDP <=> ADP + GTP (R00330, EC 2.7.4.6). Catalysed by nucleoside-diphosphate kinase: ndk.

Pyrimidine ribonucleotide biosynthesis, UMP => UDP/UTP,CDP/CTP (module M00052, partly present):
1. UMP <=> UDP. ATP + UMP <=> ADP + UDP (R00158, EC 2.7.4.22). Catalysed by uridylate kinase: pyrH (ACFCW2_00390).
2. UDP <=> UTP. ATP + UDP <=> ADP + UTP (R00156, EC 2.7.4.6). Catalysed by nucleoside-diphosphate kinase: ndk.
3. UTP <=> CTP. Reaction R00571 or R00573.
4. CTP <=> CDP. ATP + CDP <=> ADP + CTP (R00570, EC 2.7.4.6). Catalysed by nucleoside-diphosphate kinase: ndk.

Glycine cleavage system (module M00621, partly present):
1. Glycine + Lipoylprotein <=> [Protein]-S8-aminomethyldihydrolipoyllysine + CO2. Reaction R03425.
2. [Protein]-S8-aminomethyldihydrolipoyllysine + Tetrahydrofolate <=> Dihydrolipoylprotein + 5,10-Methylenetetrahydrofolate + Ammonia (R04125, EC 2.1.2.10). Catalysed by glycine cleavage system T protein (aminomethyltransferase): gcvT (ACFCW2_08315).
3. Dihydrolipoylprotein <=> Lipoylprotein. Dihydrolipoylprotein + NAD+ <=> Lipoylprotein + NADH + H+ (R03815, EC 1.8.1.4). Catalysed by dihydrolipoyl dehydrogenase: lpdA (ACFCW2_10640), lpdA (ACFCW2_12340).
4. From the substrate of step 2: Glycine + Tetrahydrofolate <=> Ammonia + 5,10-Methylenetetrahydrofolate. Glycine + Tetrahydrofolate + NAD+ <=> 5,10-Methylenetetrahydrofolate + Ammonia + CO2 + NADH + H+ (R01221, EC 1.4.1.27). Catalysed by dihydrolipoyl dehydrogenase: lpdA; glycine cleavage system T protein (aminomethyltransferase): gcvT.

UDP-GlcNAc biosynthesis, prokaryotes, Fru-6P => UDP-GlcNAc (module M00909, partly present):
1. D-Fructose 6-phosphate <=> D-Glucosamine 6-phosphate. L-Glutamine + D-Fructose 6-phosphate <=> L-Glutamate + D-Glucosamine 6-phosphate (R00768, EC 2.6.1.16). Catalysed by glutamine---fructose-6-phosphate transaminase (isomerizing): glmS (ACFCW2_01290).
2. D-Glucosamine 6-phosphate <=> alpha-D-Glucosamine 1-phosphate. Reaction R02060.
3. alpha-D-Glucosamine 1-phosphate <=> N-Acetyl-alpha-D-glucosamine 1-phosphate. Acetyl-CoA + alpha-D-Glucosamine 1-phosphate <=> CoA + N-Acetyl-alpha-D-glucosamine 1-phosphate (R05332, EC 2.3.1.157). Catalysed by bifunctional UDP-N-acetylglucosamine pyrophosphorylase / glucosamine-1-phosphate N-acetyltransferase: glmU (ACFCW2_09860).
4. N-Acetyl-alpha-D-glucosamine 1-phosphate <=> UDP-N-acetyl-alpha-D-glucosamine. UTP + N-Acetyl-alpha-D-glucosamine 1-phosphate <=> Diphosphate + UDP-N-acetyl-alpha-D-glucosamine (R00416, EC 2.7.7.23). Catalysed by bifunctional UDP-N-acetylglucosamine pyrophosphorylase / glucosamine-1-phosphate N-acetyltransferase: glmU.

Methionine degradation (module M00035, partly present):
1. L-Methionine <=> S-Adenosyl-L-methionine. Orthophosphate + Diphosphate + S-Adenosyl-L-methionine <=> ATP + L-Methionine + H2O (R00177, EC 2.5.1.6). Catalysed by S-adenosylmethionine synthetase: metK (ACFCW2_06510).
2. S-Adenosyl-L-methionine <=> S-Adenosyl-L-homocysteine. Reaction R04858.
3. S-Adenosyl-L-homocysteine <=> L-Homocysteine. S-Adenosyl-L-homocysteine + H2O <=> Adenosine + L-Homocysteine (R00192, EC 3.13.2.1). Catalysed by adenosylhomocysteinase: ahcY (ACFCW2_13560).
4. L-Serine + L-Homocysteine <=> L-Cystathionine. Reaction R01290.

Adenine ribonucleotide biosynthesis, IMP => ADP,ATP (module M00049, partly present):
1. IMP <=> N6-(1,2-Dicarboxyethyl)-AMP. Reaction R01135.
2. N6-(1,2-Dicarboxyethyl)-AMP <=> AMP. N6-(1,2-Dicarboxyethyl)-AMP <=> Fumarate + AMP (R01083, EC 4.3.2.2). Catalysed by adenylosuccinate lyase: purB (ACFCW2_11005).
3. AMP => ADP. Reaction R00127 or R00333.
4. ADP <=> ATP. ATP + NDP <=> ADP + Nucleoside triphosphate (R00331, EC 2.7.4.6). Catalysed by nucleoside-diphosphate kinase: ndk.

Further reactions:
  Acetyl-[acyl-carrier protein] + Malonyl-[acyl-carrier protein] <=> Acetoacetyl-[acp]. Acetyl-[acyl-carrier protein] + Malonyl-[acyl-carrier protein] <=> Acetoacetyl-[acp] + CO2 + Acyl-carrier protein (R04355, EC 2.3.1.179). Catalysed by 3-oxoacyl-[acyl-carrier-protein] synthase II: fabF (ACFCW2_00205).
  But-2-enoyl-[acyl-carrier protein] <=> Butyryl-[acp]. Butyryl-[acp] + NAD+ <=> But-2-enoyl-[acyl-carrier protein] + NADH + H+ (R04429, EC 1.3.1.9). Catalysed by enoyl-[acyl-carrier protein] reductase I: fabI (ACFCW2_05305).
  But-2-enoyl-[acyl-carrier protein] <=> Butyryl-[acp]. Butyryl-[acp] + NADP+ <=> But-2-enoyl-[acyl-carrier protein] + NADPH + H+ (R04430, EC 1.3.1.10). Catalysed by enoyl-[acyl-carrier protein] reductase I: fabI.
  Butyryl-[acp] + Malonyl-[acyl-carrier protein] <=> 3-Oxohexanoyl-[acp]. Butyryl-[acp] + Malonyl-[acyl-carrier protein] <=> 3-Oxohexanoyl-[acp] + CO2 + Acyl-carrier protein (R04952, EC 2.3.1.179). Catalysed by 3-oxoacyl-[acyl-carrier-protein] synthase II: fabF.
  trans-Hex-2-enoyl-[acp] <=> Hexanoyl-[acp]. Hexanoyl-[acp] + NAD+ <=> trans-Hex-2-enoyl-[acp] + NADH + H+ (R04955, EC 1.3.1.9). Catalysed by enoyl-[acyl-carrier protein] reductase I: fabI.
  trans-Hex-2-enoyl-[acp] <=> Hexanoyl-[acp]. Hexanoyl-[acp] + NADP+ <=> trans-Hex-2-enoyl-[acp] + NADPH + H+ (R04956, EC 1.3.1.10). Catalysed by enoyl-[acyl-carrier protein] reductase I: fabI.
  Hexanoyl-[acp] + Malonyl-[acyl-carrier protein] <=> 3-Oxooctanoyl-[acp]. Hexanoyl-[acp] + Malonyl-[acyl-carrier protein] <=> 3-Oxooctanoyl-[acp] + CO2 + Acyl-carrier protein (R04957, EC 2.3.1.179). Catalysed by 3-oxoacyl-[acyl-carrier-protein] synthase II: fabF.
  trans-Oct-2-enoyl-[acp] <=> Octanoyl-[acp]. Octanoyl-[acp] + NAD+ <=> trans-Oct-2-enoyl-[acp] + NADH + H+ (R04958, EC 1.3.1.9). Catalysed by enoyl-[acyl-carrier protein] reductase I: fabI.
  trans-Oct-2-enoyl-[acp] <=> Octanoyl-[acp]. Octanoyl-[acp] + NADP+ <=> trans-Oct-2-enoyl-[acp] + NADPH + H+ (R04959, EC 1.3.1.10). Catalysed by enoyl-[acyl-carrier protein] reductase I: fabI.
  Octanoyl-[acp] + Malonyl-[acyl-carrier protein] <=> 3-Oxodecanoyl-[acp]. Octanoyl-[acp] + Malonyl-[acyl-carrier protein] <=> 3-Oxodecanoyl-[acp] + CO2 + Acyl-carrier protein (R04960, EC 2.3.1.179). Catalysed by 3-oxoacyl-[acyl-carrier-protein] synthase II: fabF.
  trans-Dec-2-enoyl-[acp] <=> Decanoyl-[acp]. Decanoyl-[acp] + NAD+ <=> trans-Dec-2-enoyl-[acp] + NADH + H+ (R04961, EC 1.3.1.9). Catalysed by enoyl-[acyl-carrier protein] reductase I: fabI.
  trans-Dec-2-enoyl-[acp] <=> Decanoyl-[acp]. Decanoyl-[acp] + NADP+ <=> trans-Dec-2-enoyl-[acp] + NADPH + H+ (R04962, EC 1.3.1.10). Catalysed by enoyl-[acyl-carrier protein] reductase I: fabI.
  Decanoyl-[acp] + Malonyl-[acyl-carrier protein] <=> 3-Oxododecanoyl-[acp]. Decanoyl-[acp] + Malonyl-[acyl-carrier protein] <=> 3-Oxododecanoyl-[acp] + CO2 + Acyl-carrier protein (R04963, EC 2.3.1.179). Catalysed by 3-oxoacyl-[acyl-carrier-protein] synthase II: fabF.
  trans-Dodec-2-enoyl-[acp] <=> Dodecanoyl-[acyl-carrier protein]. Dodecanoyl-[acyl-carrier protein] + NAD+ <=> trans-Dodec-2-enoyl-[acp] + NADH + H+ (R04724, EC 1.3.1.9). Catalysed by enoyl-[acyl-carrier protein] reductase I: fabI.
  trans-Dodec-2-enoyl-[acp] <=> Dodecanoyl-[acyl-carrier protein]. Dodecanoyl-[acyl-carrier protein] + NADP+ <=> trans-Dodec-2-enoyl-[acp] + NADPH + H+ (R04725, EC 1.3.1.10). Catalysed by enoyl-[acyl-carrier protein] reductase I: fabI.
  Dodecanoyl-[acyl-carrier protein] + Malonyl-[acyl-carrier protein] <=> 3-Oxotetradecanoyl-[acp]. Dodecanoyl-[acyl-carrier protein] + Malonyl-[acyl-carrier protein] <=> 3-Oxotetradecanoyl-[acp] + CO2 + Acyl-carrier protein (R04726, EC 2.3.1.179). Catalysed by 3-oxoacyl-[acyl-carrier-protein] synthase II: fabF.
  trans-Tetradec-2-enoyl-[acp] <=> Tetradecanoyl-[acp]. Tetradecanoyl-[acp] + NAD+ <=> trans-Tetradec-2-enoyl-[acp] + NADH + H+ (R04966, EC 1.3.1.9). Catalysed by enoyl-[acyl-carrier protein] reductase I: fabI.
  trans-Tetradec-2-enoyl-[acp] <=> Tetradecanoyl-[acp]. Tetradecanoyl-[acp] + NADP+ <=> trans-Tetradec-2-enoyl-[acp] + NADPH + H+ (R04967, EC 1.3.1.10). Catalysed by enoyl-[acyl-carrier protein] reductase I: fabI.
  Tetradecanoyl-[acp] + Malonyl-[acyl-carrier protein] <=> 3-Oxohexadecanoyl-[acp]. Tetradecanoyl-[acp] + Malonyl-[acyl-carrier protein] <=> 3-Oxohexadecanoyl-[acp] + CO2 + Acyl-carrier protein (R04968, EC 2.3.1.179). Catalysed by 3-oxoacyl-[acyl-carrier-protein] synthase II: fabF.
  trans-Hexadec-2-enoyl-[acp] <=> Hexadecanoyl-[acp]. Hexadecanoyl-[acp] + NAD+ <=> trans-Hexadec-2-enoyl-[acp] + NADH + H+ (R04969, EC 1.3.1.9). Catalysed by enoyl-[acyl-carrier protein] reductase I: fabI.
  trans-Hexadec-2-enoyl-[acp] <=> Hexadecanoyl-[acp]. Hexadecanoyl-[acp] + NADP+ <=> trans-Hexadec-2-enoyl-[acp] + NADPH + H+ (R04970, EC 1.3.1.10). Catalysed by enoyl-[acyl-carrier protein] reductase I: fabI.
  Acetyl-CoA <=> Malonyl-CoA. ATP + Acetyl-CoA + HCO3- <=> ADP + Orthophosphate + Malonyl-CoA (R00742, EC 6.4.1.2). Catalysed by acetyl-CoA carboxylase, biotin carboxylase subunit: accC (ACFCW2_00615).
  (R)-Methylmalonyl-CoA <=> Succinyl-CoA (R00833, EC 5.4.99.2). Catalysed by methylmalonyl-CoA mutase: scpA (ACFCW2_13710).
  Succinate <=> Succinyl-CoA. ATP + Succinate + CoA <=> ADP + Orthophosphate + Succinyl-CoA (R00405, EC 6.2.1.5). Catalysed by succinyl-CoA synthetase alpha subunit: sucD (ACFCW2_10655); succinyl-CoA synthetase beta subunit: sucC (ACFCW2_05205).
  5'-Phosphoribosyl-N-formylglycinamide <=> 2-(Formamido)-N1-(5'-phosphoribosyl)acetamidine. ATP + 5'-Phosphoribosyl-N-formylglycinamide + L-Glutamine + H2O <=> ADP + Orthophosphate + 2-(Formamido)-N1-(5'-phosphoribosyl)acetamidine + L-Glutamate (R04463, EC 6.3.5.3). Catalysed by phosphoribosylformylglycinamidine synthase subunit PurL: purL (ACFCW2_12965).
  2-(Formamido)-N1-(5'-phosphoribosyl)acetamidine <=> Aminoimidazole ribotide. ATP + 2-(Formamido)-N1-(5'-phosphoribosyl)acetamidine <=> ADP + Orthophosphate + Aminoimidazole ribotide (R04208, EC 6.3.3.1). Catalysed by phosphoribosylformylglycinamidine cyclo-ligase: purM (ACFCW2_09820).
  1-(5'-Phosphoribosyl)-5-amino-4-(N-succinocarboxamide)-imidazole <=> 1-(5'-Phosphoribosyl)-5-amino-4-imidazolecarboxamide. 1-(5'-Phosphoribosyl)-5-amino-4-(N-succinocarboxamide)-imidazole <=> Fumarate + 1-(5'-Phosphoribosyl)-5-amino-4-imidazolecarboxamide (R04559, EC 4.3.2.2). Catalysed by adenylosuccinate lyase: purB.
  Phosphoenolpyruvate <=> Pyruvate. ATP + Pyruvate <=> ADP + Phosphoenolpyruvate (R00200, EC 2.7.1.40). Catalysed by pyruvate kinase: pyk (ACFCW2_06690).
  Malonyl-[acp] methyl ester <=> 3-Ketoglutaryl-[acp] methyl ester. Malonyl-[acp] methyl ester + Malonyl-[acyl-carrier protein] <=> 3-Ketoglutaryl-[acp] methyl ester + CO2 + Acyl-carrier protein (R10115, EC 2.3.1.179). Catalysed by 3-oxoacyl-[acyl-carrier-protein] synthase II: fabF.
  Enoylglutaryl-[acp] methyl ester <=> Glutaryl-[acp] methyl ester. Enoylglutaryl-[acp] methyl ester + NADPH + H+ <=> Glutaryl-[acp] methyl ester + NADP+ (R10118, EC 1.3.1.10). Catalysed by enoyl-[acyl-carrier protein] reductase I: fabI.
  Glutaryl-[acp] methyl ester <=> 3-Ketopimeloyl-[acp] methyl ester. Glutaryl-[acp] methyl ester + Malonyl-[acyl-carrier protein] <=> 3-Ketopimeloyl-[acp] methyl ester + CO2 + Acyl-carrier protein (R10119, EC 2.3.1.179). Catalysed by 3-oxoacyl-[acyl-carrier-protein] synthase II: fabF.
  Enoylpimeloyl-[acp] methyl ester <=> Pimeloyl-[acyl-carrier protein] methyl ester. Enoylpimeloyl-[acp] methyl ester + NADPH + H+ <=> Pimeloyl-[acyl-carrier protein] methyl ester + NADP+ (R10122, EC 1.3.1.10). Catalysed by enoyl-[acyl-carrier protein] reductase I: fabI.
  GTP <=> 2,5-Diamino-6-(5-phospho-D-ribosylamino)pyrimidin-4(3H)-one. GTP + 4 H2O <=> Formate + 2,5-Diamino-6-(5-phospho-D-ribosylamino)pyrimidin-4(3H)-one + 2 Orthophosphate (R00425, EC 3.5.4.25). Catalysed by 3,4-dihydroxy 2-butanone 4-phosphate synthase / GTP cyclohydrolase II: ribB (ACFCW2_12755).
  D-Ribulose 5-phosphate <=> L-3,4-Dihydroxybutan-2-one 4-phosphate. D-Ribulose 5-phosphate <=> L-3,4-Dihydroxybutan-2-one 4-phosphate + Formate (R07281, EC 4.1.99.12). Catalysed by 3,4-dihydroxy 2-butanone 4-phosphate synthase / GTP cyclohydrolase II: ribB.
  Thiamin monophosphate <=> Thiamin diphosphate. ATP + Thiamin monophosphate <=> ADP + Thiamin diphosphate (R00617, EC 2.7.4.16). Catalysed by thiamine-monophosphate kinase: thiL (ACFCW2_01140).
  (2S,4S)-4-Hydroxy-2,3,4,5-tetrahydrodipicolinate <=> 2,3,4,5-Tetrahydrodipicolinate. 2,3,4,5-Tetrahydrodipicolinate + NAD+ + H2O <=> (2S,4S)-4-Hydroxy-2,3,4,5-tetrahydrodipicolinate + NADH + H+ (R04198, EC 1.17.1.8). Catalysed by 4-hydroxy-tetrahydrodipicolinate reductase: dapB (ACFCW2_07830).
  (2S,4S)-4-Hydroxy-2,3,4,5-tetrahydrodipicolinate <=> 2,3,4,5-Tetrahydrodipicolinate. 2,3,4,5-Tetrahydrodipicolinate + NADP+ + H2O <=> (2S,4S)-4-Hydroxy-2,3,4,5-tetrahydrodipicolinate + NADPH + H+ (R04199, EC 1.17.1.8). Catalysed by 4-hydroxy-tetrahydrodipicolinate reductase: dapB.
  2,3,4,5-Tetrahydrodipicolinate <=> N-Succinyl-2-L-amino-6-oxoheptanedioate. Succinyl-CoA + 2,3,4,5-Tetrahydrodipicolinate + H2O <=> CoA + N-Succinyl-2-L-amino-6-oxoheptanedioate (R04365, EC 2.3.1.117). Catalysed by 2,3,4,5-tetrahydropyridine-2,6-dicarboxylate N-succinyltransferase: dapD (ACFCW2_08760).
  L-Cystathionine <=> L-Homocysteine. L-Cystathionine + H2O <=> L-Homocysteine + Ammonia + Pyruvate (R01286, EC 4.4.1.13). Catalysed by cysteine-S-conjugate beta-lyase: metC (ACFCW2_01770).
  4-Methyl-2-oxopentanoate + Thiamin diphosphate <=> 3-Methyl-1-hydroxybutyl-ThPP + CO2 (R07601, EC 1.2.4.4). Catalysed by 2-oxoisovalerate dehydrogenase E1 component subunit alpha: ACFCW2_13330.
  3-Methyl-1-hydroxybutyl-ThPP + Enzyme N6-(lipoyl)lysine <=> [Dihydrolipoyllysine-residue (2-methylpropanoyl)transferase] S-(3-methylbutanoyl)dihydrolipoyllysine + Thiamin diphosphate (R07602, EC 1.2.4.4). Catalysed by 2-oxoisovalerate dehydrogenase E1 component subunit alpha: ACFCW2_13330.
  Enzyme N6-(dihydrolipoyl)lysine <=> Enzyme N6-(lipoyl)lysine. Enzyme N6-(dihydrolipoyl)lysine + NAD+ <=> Enzyme N6-(lipoyl)lysine + NADH + H+ (R07618, EC 1.8.1.4). Catalysed by dihydrolipoyl dehydrogenase: lpdA.
  2-C-Methyl-D-erythritol 2,4-cyclodiphosphate <=> 1-Hydroxy-2-methyl-2-butenyl 4-diphosphate. 2-C-Methyl-D-erythritol 2,4-cyclodiphosphate + 2 Reduced ferredoxin <=> 1-Hydroxy-2-methyl-2-butenyl 4-diphosphate + H2O + 2 Oxidized ferredoxin (R08689, EC 1.17.7.1). Catalysed by (E)-4-hydroxy-3-methylbut-2-enyl-diphosphate synthase: ispG (ACFCW2_08025).
  2-C-Methyl-D-erythritol 2,4-cyclodiphosphate <=> 1-Hydroxy-2-methyl-2-butenyl 4-diphosphate. 1-Hydroxy-2-methyl-2-butenyl 4-diphosphate + H2O + Oxidized flavodoxin <=> 2-C-Methyl-D-erythritol 2,4-cyclodiphosphate + Reduced flavodoxin (R10859, EC 1.17.7.3). Catalysed by (E)-4-hydroxy-3-methylbut-2-enyl-diphosphate synthase: ispG.
  Glycine <=> 5-Aminolevulinate. Succinyl-CoA + Glycine <=> 5-Aminolevulinate + CoA + CO2 (R00830, EC 2.3.1.37). Catalysed by 5-aminolevulinate synthase: hemA (ACFCW2_00080).
  N-(L-Arginino)succinate <=> L-Arginine + Fumarate. N-(L-Arginino)succinate <=> Fumarate + L-Arginine (R01086, EC 4.3.2.1). Catalysed by argininosuccinate lyase: argH (ACFCW2_01645).
  7-Carboxy-7-carbaguanine <=> 7-Cyano-7-carbaguanine. 2 ATP + Ammonia + 7-Carboxy-7-carbaguanine <=> 2 AMP + 2 Diphosphate + 7-Cyano-7-carbaguanine (R09978, EC 6.3.4.20). Catalysed by 7-cyano-7-deazaguanine synthase: queC (ACFCW2_06180).
  7-Cyano-7-carbaguanine <=> 7-Aminomethyl-7-carbaguanine. 7-Aminomethyl-7-carbaguanine + 2 NADP+ <=> 7-Cyano-7-carbaguanine + 2 NADPH + 2 H+ (R07605, EC 1.7.1.13). Catalysed by 7-cyano-7-deazaguanine reductase: queF (ACFCW2_01755).
  2-Dehydro-3-deoxy-D-arabino-heptonate 7-phosphate <=> 3-Dehydroquinate. 2-Dehydro-3-deoxy-D-arabino-heptonate 7-phosphate <=> 3-Dehydroquinate + Orthophosphate (R03083, EC 4.2.3.4). Catalysed by 3-dehydroquinate synthase: aroB (ACFCW2_13640).
  Acetate <=> Acetyl-CoA. ATP + Acetate + CoA <=> AMP + Diphosphate + Acetyl-CoA (R00235, EC 6.2.1.1). Catalysed by acetyl-CoA synthetase: acs (ACFCW2_09075).
  O-Phospho-4-hydroxy-L-threonine <=> 2-Amino-3-oxo-4-phosphonooxybutyrate. O-Phospho-4-hydroxy-L-threonine + NAD+ <=> 2-Amino-3-oxo-4-phosphonooxybutyrate + NADH + H+ (R05681, EC 1.1.1.262). Catalysed by 4-hydroxythreonine-4-phosphate dehydrogenase: pdxA (ACFCW2_09770).
  2-Amino-3-oxo-4-phosphonooxybutyrate <=> 3-Amino-2-oxopropyl phosphate. 2-Amino-3-oxo-4-phosphonooxybutyrate <=> 3-Amino-2-oxopropyl phosphate + CO2 (R07406, EC 1.1.1.262). Catalysed by 4-hydroxythreonine-4-phosphate dehydrogenase: pdxA.
  L-Glutamine <=> Carbamoyl phosphate. 2 ATP + L-Glutamine + HCO3- + H2O <=> 2 ADP + Orthophosphate + L-Glutamate + Carbamoyl phosphate (R00575, EC 6.3.5.5). Catalysed by carbamoyl-phosphate synthase large subunit: carB (ACFCW2_12805).
  Orotate + 5-Phospho-alpha-D-ribose 1-diphosphate <=> Orotidine 5'-phosphate. Orotidine 5'-phosphate + Diphosphate <=> Orotate + 5-Phospho-alpha-D-ribose 1-diphosphate (R01870, EC 2.4.2.10). Catalysed by orotate phosphoribosyltransferase: pyrE (ACFCW2_01000).
  dTMP <=> dTDP. ATP + dTMP <=> ADP + dTDP (R02094, EC 2.7.4.9). Catalysed by dTMP kinase: tmk (ACFCW2_12310).
  dTDP <=> dTTP. ATP + dTDP <=> ADP + dTTP (R02093, EC 2.7.4.6). Catalysed by nucleoside-diphosphate kinase: ndk.
  Ammonia <=> L-Glutamine. ATP + L-Glutamate + Ammonia <=> ADP + Orthophosphate + L-Glutamine (R00253, EC 6.3.1.2). Catalysed by glutamine synthetase: glnA (ACFCW2_02000).
  Iminoaspartate <=> Quinolinate. Quinolinate + 2 H2O + Orthophosphate <=> Iminoaspartate + Glycerone phosphate (R04292, EC 2.5.1.72). Catalysed by quinolinate synthase: nadA (ACFCW2_02765).
  UDP-alpha-D-galactose <=> UDP-glucose. UDP-glucose <=> UDP-alpha-D-galactose (R00291, EC 5.1.3.2). Catalysed by UDP-glucose 4-epimerase: galE (ACFCW2_07715).
  O-Acetyl-L-serine + Hydrogen sulfide <=> L-Cysteine. O-Acetyl-L-serine + Hydrogen sulfide <=> L-Cysteine + Acetate (R00897, EC 2.5.1.47). Catalysed by cysteine synthase: cysK (ACFCW2_12595).
  Ubiquinone + NADH + H+ => Ubiquinol + NAD+. Ubiquinone + NADH + H+ + 4 H+ <=> Ubiquinol + NAD+ + 4 H+ (R11945, EC 7.1.1.2). Catalysed by NADH-quinone oxidoreductase subunit A: ndhC (ACFCW2_11845); NADH-quinone oxidoreductase subunit F: nuoF (ACFCW2_11880); NADH-quinone oxidoreductase subunit H: nuoH (ACFCW2_11900); NADH-quinone oxidoreductase subunit I: nuoI (ACFCW2_11910); NADH-quinone oxidoreductase subunit K: nuoK (ACFCW2_11920).
  2-Oxoadipate <=> Glutaryl-CoA. 2-Oxoadipate + CoA + NAD+ <=> Glutaryl-CoA + CO2 + NADH + H+ (R01933, EC 1.2.1.-). Catalysed by dihydrolipoyl dehydrogenase: lpdA.
  Malonyl-[acyl-carrier protein] + Hexadecanoyl-[acp] <=> 3-Oxostearoyl-[acp]. Hexadecanoyl-[acp] + Malonyl-[acyl-carrier protein] <=> 3-Oxostearoyl-[acp] + Acyl-carrier protein + CO2 (R07762, EC 2.3.1.179). Catalysed by 3-oxoacyl-[acyl-carrier-protein] synthase II: fabF.
  (2E)-Octadecenoyl-[acp] <=> Octadecanoyl-[acyl-carrier protein]. (2E)-Octadecenoyl-[acp] + NADH + H+ <=> Octadecanoyl-[acyl-carrier protein] + NAD+ (R07765, EC 1.3.1.9). Catalysed by enoyl-[acyl-carrier protein] reductase I: fabI.
  Retinol <=> Retinal. Retinol + NAD+ <=> Retinal + NADH + H+ (R02124, EC 1.1.1.1). Catalysed by S-(hydroxymethyl)glutathione dehydrogenase / alcohol dehydrogenase: ACFCW2_03590.
  Pantetheine 4'-phosphate <=> Dephospho-CoA. Dephospho-CoA + H2O <=> Pantetheine 4'-phosphate + AMP (R03036, EC 3.6.1.9). Catalysed by nucleoside triphosphate diphosphatase: mazG (ACFCW2_12275).
  L-Glutamate <=> L-Glutamine. L-Glutamine + H2O <=> L-Glutamate + Ammonia (R00256, EC 6.3.5.5). Catalysed by carbamoyl-phosphate synthase large subunit: carB.
  Acetate <=> Acetyl adenylate. ATP + Acetate <=> Diphosphate + Acetyl adenylate (R00316, EC 6.2.1.1). Catalysed by acetyl-CoA synthetase: acs.
  Acetyl adenylate <=> Acetyl-CoA. Acetyl adenylate + CoA <=> AMP + Acetyl-CoA (R00236, EC 6.2.1.1). Catalysed by acetyl-CoA synthetase: acs.
  Pyruvate <=> Acetyl-CoA. Pyruvate + CoA + NAD+ <=> Acetyl-CoA + CO2 + NADH + H+ (R00209, EC 1.2.1.104). Catalysed by dihydrolipoyl dehydrogenase: lpdA.
  Pyruvate <=> L-Cysteine. L-Cysteine + H2O <=> Hydrogen sulfide + Pyruvate + Ammonia (R00782, EC 4.4.1.13). Catalysed by cysteine-S-conjugate beta-lyase: metC.
  L-Cystine <=> Thiocysteine. L-Cystine + H2O <=> Pyruvate + Ammonia + Thiocysteine (R02408, EC 4.4.1.13). Catalysed by cysteine-S-conjugate beta-lyase: metC.
  Phosphoenolpyruvate <=> Pyruvate. Nucleoside triphosphate + Pyruvate <=> NDP + Phosphoenolpyruvate (R02320, EC 2.7.1.40). Catalysed by pyruvate kinase: pyk.
  2-Oxoglutarate <=> Succinyl-CoA. 2-Oxoglutarate + CoA + NAD+ <=> Succinyl-CoA + CO2 + NADH + H+ (R08549, EC 1.2.1.105). Catalysed by dihydrolipoyl dehydrogenase: lpdA.
  (S)-3-Hydroxyisobutyrate <=> (S)-Methylmalonate semialdehyde. (S)-3-Hydroxyisobutyrate + NAD+ <=> (S)-Methylmalonate semialdehyde + NADH + H+ (R05066, EC 1.1.1.31). Catalysed by 3-hydroxyisobutyrate dehydrogenase: mmsB (ACFCW2_08345).
  Itaconate <=> Itaconyl-CoA. ATP + Itaconate + CoA <=> ADP + Orthophosphate + Itaconyl-CoA (R02404, EC 6.2.1.5). Catalysed by succinyl-CoA synthetase alpha subunit: sucD; succinyl-CoA synthetase beta subunit: sucC.
  GTP <=> GMP. GTP + H2O <=> GMP + Diphosphate (R00426, EC 3.6.1.9). Catalysed by nucleoside triphosphate diphosphatase: mazG.
  GDP <=> GTP. GTP + Pyruvate <=> GDP + Phosphoenolpyruvate (R00430, EC 2.7.1.40). Catalysed by pyruvate kinase: pyk.
  Tetrahydrofolate <=> 10-Formyltetrahydrofolate. 10-Formyltetrahydrofolate + H2O <=> Formate + Tetrahydrofolate (R00944, EC 3.5.1.10). Catalysed by formyltetrahydrofolate deformylase: purU (ACFCW2_06765).
  ATP <=> AMP. ATP + H2O <=> AMP + Diphosphate (R00087, EC 3.6.1.9). Catalysed by nucleoside triphosphate diphosphatase: mazG.
  dATP <=> dADP. dATP + Pyruvate <=> dADP + Phosphoenolpyruvate (R01138, EC 2.7.1.40). Catalysed by pyruvate kinase: pyk.
  3-Methyl-2-oxobutanoic acid <=> [Dihydrolipoyllysine-residue (2-methylpropanoyl)transferase] S-(2-methylpropanoyl)dihydrolipoyllysine. 3-Methyl-2-oxobutanoic acid + Enzyme N6-(lipoyl)lysine <=> [Dihydrolipoyllysine-residue (2-methylpropanoyl)transferase] S-(2-methylpropanoyl)dihydrolipoyllysine + CO2 (R01701, EC 1.2.4.4). Catalysed by 2-oxoisovalerate dehydrogenase E1 component subunit alpha: ACFCW2_13330.
  2-Oxobutanoate <=> 2-(alpha-Hydroxypropyl)thiamine diphosphate. 2-Oxobutanoate + Thiamin diphosphate <=> 2-(alpha-Hydroxypropyl)thiamine diphosphate + CO2 (R10996, EC 1.2.4.4). Catalysed by 2-oxoisovalerate dehydrogenase E1 component subunit alpha: ACFCW2_13330.
  2-(alpha-Hydroxypropyl)thiamine diphosphate <=> Enzyme N6-(S-propyldihydrolipoyl)lysine. 2-(alpha-Hydroxypropyl)thiamine diphosphate + Enzyme N6-(lipoyl)lysine <=> Enzyme N6-(S-propyldihydrolipoyl)lysine + Thiamin diphosphate (R10997, EC 1.2.4.4). Catalysed by 2-oxoisovalerate dehydrogenase E1 component subunit alpha: ACFCW2_13330.
  (S)-3-Methyl-2-oxopentanoic acid <=> [Dihydrolipoyllysine-residue (2-methylpropanoyl)transferase] S-(2-methylbutanoyl)dihydrolipoyllysine. (S)-3-Methyl-2-oxopentanoic acid + Enzyme N6-(lipoyl)lysine <=> [Dihydrolipoyllysine-residue (2-methylpropanoyl)transferase] S-(2-methylbutanoyl)dihydrolipoyllysine + CO2 (R04225, EC 1.2.4.4). Catalysed by 2-oxoisovalerate dehydrogenase E1 component subunit alpha: ACFCW2_13330.
  CTP <=> CMP. CTP + H2O <=> CMP + Diphosphate (R00515, EC 3.6.1.9). Catalysed by nucleoside triphosphate diphosphatase: mazG.
  dCTP <=> dUTP. dCTP + H2O <=> dUTP + Ammonia (R02325, EC 3.5.4.13). Catalysed by dCTP deaminase: dcd (ACFCW2_03870).
  dUDP <=> dUMP. ATP + dUMP <=> ADP + dUDP (R02098, EC 2.7.4.9). Catalysed by dTMP kinase: tmk.
  UMP <=> UTP. UTP + H2O <=> UMP + Diphosphate (R00662, EC 3.6.1.9). Catalysed by nucleoside triphosphate diphosphatase: mazG.
  UDP-glucose <=> D-Glucose 1-phosphate. UDP-glucose + H2O <=> UMP + D-Glucose 1-phosphate (R00287, EC 3.6.1.9). Catalysed by nucleoside triphosphate diphosphatase: mazG.
  Nicotinate D-ribonucleotide <=> Deamino-NAD+. Deamino-NAD+ + H2O <=> AMP + Nicotinate D-ribonucleotide (R03004, EC 3.6.1.9). Catalysed by nucleoside triphosphate diphosphatase: mazG.
  dGDP <=> dGTP. dGTP + Pyruvate <=> dGDP + Phosphoenolpyruvate (R01858, EC 2.7.1.40). Catalysed by pyruvate kinase: pyk.
  Links Enzyme N6-(lipoyl)lysine + 4-Methyl-2-oxopentanoate and [Dihydrolipoyllysine-residue (2-methylpropanoyl)transferase] S-(3-methylbutanoyl)dihydrolipoyllysine. 4-Methyl-2-oxopentanoate + Enzyme N6-(lipoyl)lysine <=> [Dihydrolipoyllysine-residue (2-methylpropanoyl)transferase] S-(3-methylbutanoyl)dihydrolipoyllysine + CO2 (R01702, EC 1.2.4.4). Catalysed by 2-oxoisovalerate dehydrogenase E1 component subunit alpha: ACFCW2_13330.
  O-Phospho-L-serine <=> L-Cysteine. O-Phospho-L-serine + Hydrogen sulfide <=> L-Cysteine + Orthophosphate (R07274, EC 2.5.1.47). Catalysed by cysteine synthase: cysK.
  dTTP <=> dTMP. dTTP + H2O <=> dTMP + Diphosphate (R11323, EC 3.6.1.9). Catalysed by nucleoside triphosphate diphosphatase: mazG.
  S-(Hydroxymethyl)glutathione <=> S-Formylglutathione. S-(Hydroxymethyl)glutathione + NAD+ <=> S-Formylglutathione + NADH + H+ (R06983, EC 1.1.1.284). Catalysed by S-(hydroxymethyl)glutathione dehydrogenase / alcohol dehydrogenase: ACFCW2_03590.
  Propanoate <=> Propanoyl-CoA. ATP + Propanoate + CoA <=> AMP + Diphosphate + Propanoyl-CoA (R00925, EC 6.2.1.1). Catalysed by acetyl-CoA synthetase: acs.
  3,4-Dihydroxymandelaldehyde <=> 3,4-Dihydroxyphenylethyleneglycol. 3,4-Dihydroxyphenylethyleneglycol + NAD+ <=> 3,4-Dihydroxymandelaldehyde + NADH + H+ (R04880, EC 1.1.1.1). Catalysed by S-(hydroxymethyl)glutathione dehydrogenase / alcohol dehydrogenase: ACFCW2_03590.
  Glutathione disulfide <=> Glutathione. 2 Glutathione + NADP+ <=> Glutathione disulfide + NADPH + H+ (R00115, EC 1.8.1.7). Catalysed by glutathione reductase (NADPH): gorA (ACFCW2_13735).
  ITP <=> IMP. ITP + H2O <=> IMP + Diphosphate (R00720, EC 3.6.1.66, 3.6.1.8). Catalysed by nucleoside triphosphate diphosphatase: mazG.
  ITP <=> IDP. ATP + IDP <=> ADP + ITP (R00722, EC 2.7.4.6). Catalysed by nucleoside-diphosphate kinase: ndk.
  Ethanol <=> Acetaldehyde. Ethanol + NAD+ <=> Acetaldehyde + NADH + H+ (R00754, EC 1.1.1.1). Catalysed by S-(hydroxymethyl)glutathione dehydrogenase / alcohol dehydrogenase: ACFCW2_03590.
  Acyl-[acyl-carrier protein] <=> trans-2,3-Dehydroacyl-[acyl-carrier protein]. Acyl-[acyl-carrier protein] + NADP+ <=> trans-2,3-Dehydroacyl-[acyl-carrier protein] + NADPH + H+ (R01404, EC 1.3.1.10). Catalysed by enoyl-[acyl-carrier protein] reductase I: fabI.
  Nicotinamide D-ribonucleotide <=> NAD+. NAD+ + H2O <=> AMP + Nicotinamide D-ribonucleotide (R00103, EC 3.6.1.9). Catalysed by nucleoside triphosphate diphosphatase: mazG.
  Carbamate <=> Carbamoyl phosphate. ATP + Carbamate <=> ADP + Carbamoyl phosphate (R01395, EC 6.3.5.5). Catalysed by carbamoyl-phosphate synthase large subunit: carB.
  Glutaminyl-tRNA <=> L-Glutamyl-tRNA(Gln). Glutaminyl-tRNA + L-Glutamate + Orthophosphate + ADP <=> L-Glutamyl-tRNA(Gln) + L-Glutamine + ATP + H2O (R03905, EC 6.3.5.7). Catalysed by aspartyl-tRNA(Asn)/glutamyl-tRNA(Gln) amidotransferase subunit B: gatB (ACFCW2_02245).
  L-Selenocystathionine <=> Selenohomocysteine. L-Selenocystathionine + H2O <=> Selenohomocysteine + Ammonia + Pyruvate (R04941, EC 4.4.1.13). Catalysed by cysteine-S-conjugate beta-lyase: metC.
  trans-3-Chloroallyl aldehyde <=> trans-3-Chloro-2-propene-1-ol. trans-3-Chloro-2-propene-1-ol + NAD+ <=> trans-3-Chloroallyl aldehyde + NADH + H+ (R05233, EC 1.1.1.1). Catalysed by S-(hydroxymethyl)glutathione dehydrogenase / alcohol dehydrogenase: ACFCW2_03590.
  cis-3-Chloroallyl aldehyde <=> cis-3-Chloro-2-propene-1-ol. cis-3-Chloro-2-propene-1-ol + NAD+ <=> cis-3-Chloroallyl aldehyde + NADH + H+ (R05234, EC 1.1.1.1). Catalysed by S-(hydroxymethyl)glutathione dehydrogenase / alcohol dehydrogenase: ACFCW2_03590.
  Acyl-[acyl-carrier protein] + Malonyl-[acyl-carrier protein] <=> 3-Oxoacyl-[acyl-carrier protein] + CO2 + Acyl-carrier protein (R02768, EC 2.3.1.179). Catalysed by 3-oxoacyl-[acyl-carrier-protein] synthase II: fabF.

Other genes on the map:
  atpA (ACFCW2_09900): F-type H+/Na+-transporting ATPase subunit alpha [K02111; EC 7.1.2.2, 7.2.2.1]
  atpD (ACFCW2_09885): F-type H+/Na+-transporting ATPase subunit beta [K02112; EC 7.1.2.2, 7.2.2.1]
  ctaD (ACFCW2_00990): cytochrome c oxidase subunit I [K02274; EC 7.1.1.9]

Modules complete in this genome:
  De novo purine biosynthesis, PRPP + glutamine => IMP (M00048)
  Cytochrome c oxidase, prokaryotes (M00155)
  F-type ATPase, prokaryotes and chloroplasts (M00157)
